BH (cumbof/muODE): ammonia assimilation cycle III
Organism: an organism or community that the file does not name
8 reactions and 9 genes.

1. L-Asparagine amidohydrolase, EC 3.5.1.38, 3.5.1.1
   H2O + L-Asparagine => NH3 + L-Aspartate  (cytosol)
   Genes: CP136423_1_1847

2. L-Aspartate ammonia-lyase, EC 3.5.1.38, 3.5.1.1
   L-Aspartate => NH3 + Fumarate  (cytosol)
   Genes: CP136423_1_1847

3. D-Glutamine amidohydrolase, EC 3.5.1.38, 3.5.1.1
   H2O + D-Glutamine => NH3 + D-Glutamate  (cytosol)
   Genes: CP136423_1_1847

4. glutamine synthetase, putative, EC 6.3.1.2
   NH3 + ATP + Undecaprenyl-diphospho-N-acetylmuramoyl-(N-acetylglucosamine)-L-alanyl-D-glutamyl-L-lysyl-D-alanyl-D-alanine => Phosphate + H+ + ADP + Undecaprenyl-diphospho-N-acetylmuramoyl-(N-acetylglucosamine)-L-alanyl-D-glutaminyl-L-lysyl-D-alanyl-D-alanine  (cytosol)
   Genes: CP136423_1_1856 or CP136423_1_1857 or CP136423_1_2548

5. glutamine synthetase, putative, EC 6.3.1.2
   NH3 + ATP + Undecaprenyl-diphospho-N-acetylmuramoyl--N-acetylglucosamine-L-ala-D-glu-meso-2-6-diaminopimeloyl-D-ala-D-ala => Phosphate + H+ + ADP + Undecaprenyl-diphospho-N-acetylmuramoyl-(N-acetylglucosamine)-L-alanyl-D-glutaminyl-meso-2,6-diaminopimeloyl-D-alanyl-D-alanine  (cytosol)
   Genes: CP136423_1_1856 or CP136423_1_1857 or CP136423_1_2548

6. L-Glutamate:NADP+ oxidoreductase (deaminating), EC 1.4.1.3, 1.4.1.4
   H2O + NADP + L-Glutamate <=> H+ + NH3 + NADPH + 2-Oxoglutarate  (cytosol)
   Genes: ((CP136423_1_1545 or CP136423_1_2311 or CP136423_1_3290) and CP136423_1_2312) or CP136423_1_3371

7. L-Glutamate:ammonia ligase (ADP-forming), EC 6.3.1.2
   NH3 + ATP + L-Glutamate => Phosphate + H+ + ADP + L-Glutamine  (cytosol)
   Genes: CP136423_1_1856 or CP136423_1_1857 or CP136423_1_2548

8. L-Glutamine amidohydrolase, EC 3.5.1.38, 3.5.1.1
   H2O + L-Glutamine => NH3 + L-Glutamate  (cytosol)
   Genes: CP136423_1_1847

Genes: CP136423_1_1545, CP136423_1_2311, CP136423_1_3290, CP136423_1_2312, CP136423_1_3371, CP136423_1_1856, CP136423_1_1857, CP136423_1_2548, CP136423_1_1847